Pyruvate metabolism in Bifidobacterium longum NCC2705
Subsystem of AGORA 1.03 Bifidobacterium longum NCC2705, a genome-scale metabolic model of Bifidobacterium longum NCC2705. It holds 13 reactions and 13 genes.

1. aldehyde dehydrogenase (aminoacetaldehyde, nad[c])
   Aminoacetaldehyde + H2O + NAD+ <=> Glycine + 2 H+ + NADH  (cytosol)
   Genes: 206672.9.peg.834

2. acetaldehyde dehydrogenase (acetylating), EC 1.2.1.10
   acetaldehyde + CoA + NAD+ <=> Acetyl-CoA + H+ + NADH  (cytosol)
   Genes: 206672.9.peg.1632

3. Acetyl-CoA:carbon-dioxide ligase (ADP-forming)
   Acetyl-CoA + Carboxybiotin-carboxyl-carrier protein => Holocarboxylase (biotin covalent bound to Lys residue of apoC) + Malonyl-CoA  (cytosol)
   Genes: 206672.9.peg.1584

4. phosphotransacetylase, EC 2.3.1.8
   Acetyl-CoA + phosphate <=> Acetyl phosphate + CoA  (cytosol)
   Genes: 206672.9.peg.671

5. acetate kinase, EC 2.7.2.1, 2.7.2.15
   acetate + ATP <=> Acetyl phosphate + ADP  (cytosol)
   Genes: 206672.9.peg.672

6. acylphosphatase (2), EC 3.6.1.7
   Acetyl phosphate + H2O => acetate + H+ + phosphate  (cytosol)
   Genes: 206672.9.peg.143

7. 2-Oxogluterate synthase
   CO2 + NADH + Succinyl-CoA => 2-Oxoglutarate + CoA + NAD+  (cytosol)
   Genes: 206672.9.peg.781

8. alcohol dehydrogenase (glycerol), EC 1.1.1.21, 1.1.1.72
   D-Glyceraldehyde + H+ + NADH <=> Glycerol + NAD+  (cytosol)
   Genes: 206672.9.peg.1632

9. L-Lactate dehydrogenase (ubiquinone), EC 1.1.2.3
   (S)-lactate + Ubiquinone-8 => pyruvate + Ubiquinol-8  (cytosol)
   Genes: 206672.9.peg.158 or 206672.9.peg.409

10. L-Lactate dehydrogenase, reversible
   2 Ferricytochrome c + (S)-lactate <=> 2 Ferrocytochrome C + 2 H+ + pyruvate  (cytosol)
   Genes: 206672.9.peg.158 or 206672.9.peg.409

11. pyruvate formate lyase, EC 2.3.1.54
   CoA + pyruvate => Acetyl-CoA + Formate  (cytosol)
   Genes: 206672.9.peg.653 and 206672.9.peg.654

12. L-Lactate dehydrogenase (menaquinone), EC 1.1.2.3
   (S)-lactate + Menaquinone 8 => Menaquinol 8 + pyruvate  (cytosol)
   Genes: 206672.9.peg.158 or 206672.9.peg.409

13. phosphoenolpyruvate carboxylase, reversible
   H+ + Oxaloacetate + phosphate <=> CO2 + H2O + Phosphoenolpyruvate  (cytosol)
   Genes: 206672.9.peg.1343 and 206672.9.peg.1344

Genes: 206672.9.peg.834, 206672.9.peg.1632, 206672.9.peg.1584, 206672.9.peg.672, 206672.9.peg.143, 206672.9.peg.781, 206672.9.peg.158, 206672.9.peg.409, 206672.9.peg.653, 206672.9.peg.654, 206672.9.peg.1343, 206672.9.peg.1344, 206672.9.peg.671